Organism: Rattus norvegicus
Category: Metabolic
Propagated by homology from PW025615

## Description
A triglyceride (TG, triacylglycerol, TAG, or triacylglyceride) is an ester derived from glycerol and three fatty acids. Triglycerides are the main constituents of body fat in humans and other animals, as well as vegetable fat. They are also present in the blood to enable the bidirectional transference of adipose fat and blood glucose from the liver, and are a major component of human skin oils. (Wikipedia) De novo biosynthesis of triglycerides is also known as the phosphatidic acid pathway, and it is mainly associated with the liver and adipose tissue. All membrane-localized enzymes are coloured dark green in the image. First, dihydroxyacetone phosphate (or glycerone phosphate) from glycolysis is used by the cytosolic enzyme glycerol-3-phosphate dehydrogenase [NAD(+)] to synthesize sn-glycerol 3-phosphate. Second, the mitochondrial outer membrane enzyme glycerol-3-phosphate acyltransferase esterifies an acyl-group to the sn-1 position of sn-glycerol 3-phosphate to form 1-acyl-sn-glycerol 3-phosphate (lysophosphatidic acid or LPA). The next three steps are localized to the endoplasmic reticulum membrane. The enzyme 1-acyl-sn-glycerol-3-phosphate acyltransferase converts LPA into phosphatidic acid (1,2-diacyl-sn-glycerol 3-phosphate) by esterifying an acyl-group to the sn-2 position of the glycerol backbone. Next, magnesium-dependent phosphatidate phosphatase catalyzes the conversion of phosphatidic acid into diacylglycerol. Last, the enzyme diacylglycerol O-acyltransferase synthesizes triacylglycerol from diacylglycerol and a fatty acyl-CoA.

## Reactions among these elements
1. PA(20:4(5Z,8Z,11Z,14Z)/16:0) + Water => DG(20:4(5Z,8Z,11Z,14Z)/16:0/0:0) + Phosphate; enzyme: Phosphatidate phosphatase
2. DG(20:4(5Z,8Z,11Z,14Z)/16:0/0:0) + Docosadienoyl-CoA => TG(20:4(5Z,8Z,11Z,14Z)/16:0/22:2(13Z,16Z)) + Coenzyme A; enzyme: Diacylglycerol O-acyltransferase
3. Dihydroxyacetone phosphate + NADH => Glycerol 3-phosphate + NAD; enzyme: Glycerol-3-phosphate dehydrogenase [NAD(+)], cytoplasmic
4. Arachidonyl-CoA + Glycerol 3-phosphate => Coenzyme A + LysoPA(20:4(5Z,8Z,11Z,14Z)/0:0); enzyme: Glycerol-3-phosphate acyltransferase (Gpat2)

## Proteins
Glycerol-3-phosphate dehydrogenase [NAD(+)], cytoplasmic (Gpd1, Q5I0F4)

## Metabolites
Arachidonyl-CoA; Coenzyme A; DG(20:4(5Z,8Z,11Z,14Z)/16:0/0:0); Dihydroxyacetone phosphate; Docosadienoyl-CoA; Glycerol 3-phosphate; Hydrogen Ion; LysoPA(20:4(5Z,8Z,11Z,14Z)/0:0); NAD; NADH; PA(20:4(5Z,8Z,11Z,14Z)/16:0); Phosphate; TG(20:4(5Z,8Z,11Z,14Z)/16:0/22:2(13Z,16Z)); Water

Pathway: De Novo Triacylglycerol Biosynthesis TG(20:4(5Z,8Z,11Z,14Z)/16:0/22:2(13Z,16Z)) (PW175002)